Monoterpenoid biosynthesis in Amycolicicoccus subflavus (strain DSM 45089 / DQS3-9A1)
Subsystem of Path2Models BMID000000141619, a genome-scale metabolic model of Amycolicicoccus subflavus (strain DSM 45089 / DQS3-9A1). It holds 1 reaction and 1 gene.
The model assigns no subsystems; reactions are grouped by the KEGG pathway of their KEGG reaction, so a group may be only a fragment of its pathway. Arrows are two-way because the pipeline did not curate directions.

1. 8-hydroxylinalool,NADH:oxygen 8-oxidoreductase (MNXR19108_i), EC 1.14.13.-, 1.14.13.151
   2 H2O + (6E)-8-oxolinalool + NAD(+) ⇌ H(+) + NADH(2-) + (6E)-8-hydroxylinalool + dioxygen  (intracellular)
   Genes: MetaCyc_GH9R_2845_MONOMER